One subsystem of filtered-Reactions.tbl (DriesClose/Validation-PaRMMoSaHN), a genome-scale metabolic model of an organism or community that the file does not name: 4 reactions and 3 genes.

- beta-D-Glucose + ATP → H+ + ADP + beta-D-Glucose 6-phosphate in the cytosol. ATP:beta-D-glucose 6-phosphotransferase (EC 2.7.1.1, 2.7.1.2), encoded by EABAIN_11245. KEGG R01600; MetaNetX MNXR107081.
- Phosphate + TRHL → D-Glucose + Glucose-1-phosphate in the cytosol. alpha,alpha-trehalose:phosphate alpha-D-glucosyltransferase (EC 2.4.1.231), encoded by EABAIN_02355 or EABAIN_09045.
- D-Glucose + ATP → H+ + ADP + D-glucose-6-phosphate in the cytosol. ATP:D-glucose 6-phosphotransferase (EC 2.7.1.1, 2.7.1.2), encoded by EABAIN_11245. KEGG R00299; MetaNetX MNXR100612.
- ATP + ALPHA-D-GLUCOSE → H+ + ADP + 6-O-phosphonato-alpha-D-glucopyranose in the cytosol. ATP:alpha-D-glucose 6-phosphotransferase (EC 2.7.1.1, 2.7.1.2), encoded by EABAIN_11245.

Genes: EABAIN_11245, EABAIN_02355, EABAIN_09045

Subsystem: trehalose degradation V